One subsystem of AGORA2 Erysipelotrichaceae nov ERR2221179, a genome-scale metabolic model of Erysipelotrichaceae nov ERR2221179, version 2.01: 23 reactions and 22 genes.

1. Carbamoyl-Phosphate Synthase (Glutamine-Hydrolysing), EC 6.3.5.5
   2 ATP + L-glutamine + Water + Bicarbonate → 2 ADP + Carbamoyl phosphate + L-glutamate + 2 proton + hydrogenphosphate  (cytosol)
   Genes: ERR2221179.contigs.RAST.CDS.955 and (ERR2221179.contigs.RAST.CDS.2115 or ERR2221179.contigs.RAST.CDS.954)

2. aspartate carbamoyltransferase, EC 2.1.3.2
   L-aspartate + Carbamoyl phosphate → N-Carbamoyl-L-aspartate + proton + hydrogenphosphate  (cytosol)
   Genes: ERR2221179.contigs.RAST.CDS.1879

3. Dihydroorotase, EC 3.5.2.3
   (S)-dihydroorotate + Water ⇌ N-Carbamoyl-L-aspartate + proton  (cytosol)
   Genes: ERR2221179.contigs.RAST.CDS.1878

4. CTP Synthase (Glutamine), EC 6.3.4.2
   ATP + L-glutamine + Water + UTP → ADP + CTP + L-glutamate + 2 proton + hydrogenphosphate  (cytosol)
   Genes: ERR2221179.contigs.RAST.CDS.948

5. dihydoorotic acid dehydrogenase (quinone8), EC 1.3.5.2
   (S)-dihydroorotate + Ubiquinone-8 → Orotate + Ubiquinol-8  (cytosol)
   Genes: (ERR2221179.contigs.RAST.CDS.1877 or ERR2221179.contigs.RAST.CDS.608) and ERR2221179.contigs.RAST.CDS.1876

6. Orotidine-5-phosphate pyrophosphate phosphoribosyltransferase, EC 2.4.2.10
   Orotate + 5-Phospho-alpha-D-ribose 1-diphosphate → Orotidine 5-phosphate + Diphosphate  (cytosol)
   Genes: ERR2221179.contigs.RAST.CDS.1873

7. Orotidine-5-Phosphate Decarboxylase, EC 4.1.1.23
   proton + Orotidine 5-phosphate → Carbon dioxide + UMP  (cytosol)
   Genes: ERR2221179.contigs.RAST.CDS.1875

8. dihydroorotic acid (menaquinone-8), EC 1.3.5.2
   (S)-dihydroorotate + Menaquinone 8 → Menaquinol 8 + Orotate  (cytosol)
   Genes: ERR2221179.contigs.RAST.CDS.1876 and (ERR2221179.contigs.RAST.CDS.1877 or ERR2221179.contigs.RAST.CDS.608)

9. Uridine Kinase (ATP:Uridine), EC 2.7.1.213, 2.7.1.48
   ATP + Uridine → ADP + proton + UMP  (cytosol)
   Genes: ERR2221179.contigs.RAST.CDS.1685 or ERR2221179.contigs.RAST.CDS.1551

10. cytidine kinase (dCTP:Cytidine), EC 2.7.1.48
   Cytidine + dCTP → CMP + dCDP + proton  (cytosol)
   Genes: ERR2221179.contigs.RAST.CDS.1685

11. cytidine kinase (dUTP:Cytidine), EC 2.7.1.48
   Cytidine + dUTP → CMP + dUDP + proton  (cytosol)
   Genes: ERR2221179.contigs.RAST.CDS.1685

12. cytidine kinase (dATP:Cytidine), EC 2.7.1.48
   Cytidine + dATP → CMP + dADP + proton  (cytosol)
   Genes: ERR2221179.contigs.RAST.CDS.1685

13. cytidine kinase (dGTP:Cytidine), EC 2.7.1.48
   Cytidine + dGTP → CMP + dGDP + proton  (cytosol)
   Genes: ERR2221179.contigs.RAST.CDS.1685

14. cytidine kinase (dTTP:Cytidine), EC 2.7.1.48
   Cytidine + dTTP → CMP + dTDP + proton  (cytosol)
   Genes: ERR2221179.contigs.RAST.CDS.1685

15. uridine kinase (GTP:Uridine), EC 2.7.1.48
   GTP + Uridine → GDP + proton + UMP  (cytosol)
   Genes: ERR2221179.contigs.RAST.CDS.1685 or ERR2221179.contigs.RAST.CDS.1551

16. uridine kinase (ITP:Uridine), EC 2.7.1.48
   ITP(3-) + Uridine → proton + IDP(3-) + UMP  (cytosol)
   Genes: ERR2221179.contigs.RAST.CDS.1685 or ERR2221179.contigs.RAST.CDS.1551

17. uridine kinase (UTP:Uridine), EC 2.7.1.48
   Uridine + UTP → proton + UDP + UMP  (cytosol)
   Genes: ERR2221179.contigs.RAST.CDS.1685

18. uridine kinase (dCTP:Uridine), EC 2.7.1.48
   dCTP + Uridine → dCDP + proton + UMP  (cytosol)
   Genes: ERR2221179.contigs.RAST.CDS.1685

19. uridine kinase (dUTP:Uridine), EC 2.7.1.48
   dUTP + Uridine → dUDP + proton + UMP  (cytosol)
   Genes: ERR2221179.contigs.RAST.CDS.1685

20. uridine kinase (dATP:Uridine), EC 2.7.1.48
   dATP + Uridine → dADP + proton + UMP  (cytosol)
   Genes: ERR2221179.contigs.RAST.CDS.1685

21. uridine kinase (dGTP:Uridine), EC 2.7.1.48
   dGTP + Uridine → dGDP + proton + UMP  (cytosol)
   Genes: ERR2221179.contigs.RAST.CDS.1685

22. uridine kinase (dTTP:Uridine), EC 2.7.1.48
   dTTP + Uridine → dTDP + proton + UMP  (cytosol)
   Genes: ERR2221179.contigs.RAST.CDS.1685

23. yUMP synthetase, EC 4.2.1.70
   alpha-D-Ribose 5-phosphate + uracil ⇌ Water + Pseudouridine 5-phosphate  (cytosol)
   Genes: (ERR2221179.contigs.RAST.CDS.1629 and ERR2221179.contigs.RAST.CDS.994) or ((ERR2221179.contigs.RAST.CDS.2383 or ERR2221179.contigs.RAST.CDS.1204) and unknown genes and ERR2221179.contigs.RAST.CDS.1249 and (ERR2221179.contigs.RAST.CDS.1968 or ERR2221179.contigs.RAST.CDS.695 or ERR2221179.contigs.RAST.CDS.62) and ERR2221179.contigs.RAST.CDS.1660)

Genes: ERR2221179.contigs.RAST.CDS.1879, ERR2221179.contigs.RAST.CDS.955, ERR2221179.contigs.RAST.CDS.2115, ERR2221179.contigs.RAST.CDS.954, ERR2221179.contigs.RAST.CDS.948, ERR2221179.contigs.RAST.CDS.1877, ERR2221179.contigs.RAST.CDS.608, ERR2221179.contigs.RAST.CDS.1876, ERR2221179.contigs.RAST.CDS.1878, ERR2221179.contigs.RAST.CDS.1875, ERR2221179.contigs.RAST.CDS.1873, ERR2221179.contigs.RAST.CDS.1685, ERR2221179.contigs.RAST.CDS.1551, ERR2221179.contigs.RAST.CDS.1629, ERR2221179.contigs.RAST.CDS.994, ERR2221179.contigs.RAST.CDS.2383, ERR2221179.contigs.RAST.CDS.1204, ERR2221179.contigs.RAST.CDS.1249, ERR2221179.contigs.RAST.CDS.1968, ERR2221179.contigs.RAST.CDS.695, ERR2221179.contigs.RAST.CDS.62, ERR2221179.contigs.RAST.CDS.1660

Subsystem: Pyrimidine synthesis